Pantothenate and CoA biosynthesis in Granulosicoccus antarcticus IMCC3135
Subsystem of KBase model GCF_002215215.1, a genome-scale metabolic model of Granulosicoccus antarcticus IMCC3135. It holds 11 reactions and 13 genes.
The model file names no subsystems; reactions are grouped by the subsystem or pathway that their identifiers have in BiGG, VMH, KEGG or MetaCyc, so a group may be only a fragment of its pathway.

- CoA + apo-ACP <=> Adenosine 3-5-bisphosphate + ACP in the cytosol. CoA:apo-[acyl-carrier-protein] pantetheinephosphotransferase (EC 2.7.8.-, 2.7.8.7), encoded by IMCC3135_RS11240. KEGG R01625.
- ATP + PAN <=> ADP + H+ + 4-phosphopantothenate in the cytosol. ATP:pantothenate 4'-phosphotransferase (EC 2.7.1.33), encoded by IMCC3135_RS31645 or IMCC3135_RS02610. KEGG R03018.
- CTP + L-Cysteine + 4-phosphopantothenate => PPi + CMP + 2 H+ + (R)-4'-Phosphopantothenoyl-L-cysteine in the cytosol. (R)-4'-Phosphopantothenate:L-cysteine ligase (EC 6.3.2.5), encoded by IMCC3135_RS32525. KEGG R04231.
- H+ + (R)-4'-Phosphopantothenoyl-L-cysteine => CO2 + Phosphopantetheine in the cytosol. N-[(R)-4'-Phosphopantothenoyl]-L-cysteine carboxy-lyase (EC 4.1.1.36), encoded by IMCC3135_RS32525. KEGG R03269.
- ATP + Phosphopantetheine <=> PPi + Dephospho-CoA in the cytosol. ATP:pantetheine-4'-phosphate adenylyltransferase (EC 2.7.7.3), encoded by IMCC3135_RS05215. KEGG R03035.
- ATP + Dephospho-CoA => ADP + CoA + H+ in the cytosol. ATP:dephospho-CoA 3'-phosphotransferase (EC 2.7.1.24), encoded by IMCC3135_RS28780. KEGG R00130.
- ATP + L-Cysteine + 4-phosphopantothenate => PPi + AMP + 2 H+ + (R)-4'-Phosphopantothenoyl-L-cysteine in the cytosol. (R)-4'-Phosphopantothenate:L-cysteine ligase (EC 6.3.2.5, 6.3.2.51), encoded by IMCC3135_RS32525. KEGG R04230.
- NADP + Pantoate <=> NADPH + H+ + 2-Dehydropantoate in the cytosol. (R)-Pantoate:NADP+ 2-oxidoreductase (EC 1.1.1.169), encoded by IMCC3135_RS12900 or (IMCC3135_RS15405 and IMCC3135_RS13180). KEGG R02472.
- H2O + 3-Methyl-2-oxobutanoate + 5-10-Methylenetetrahydrofolate <=> Tetrahydrofolate + 2-Dehydropantoate in the cytosol. 5,10-Methylenetetrahydrofolate:3-methyl-2-oxobutanoate hydroxymethyltransferase (EC 2.1.2.11), encoded by IMCC3135_RS05690 and IMCC3135_RS09180. KEGG R01226.
- NADPH + H+ + ALCTT <=> NADP + 2,3-Dihydroxy-isovalerate in the cytosol. 2,3-Dihydroxy-3-methylbutanoate:NADP+ oxidoreductase (isomerizing) (EC 1.1.1.86), encoded by IMCC3135_RS12900. KEGG R03051.
- 2,3-Dihydroxy-isovalerate => H2O + 3-Methyl-2-oxobutanoate in the cytosol. 2,3-Dihydroxy-3-methylbutanoate hydro-lyase (EC 4.2.1.9), encoded by IMCC3135_RS07225 and IMCC3135_RS07140. KEGG R01209.